Porphyrin and chlorophyll metabolism in Pseudomonas putida KT2440
Subsystem of m9-EX_T4hcinnm_e:4.04Context_Model (extrevaro/e-merlin), a genome-scale metabolic model of Pseudomonas putida KT2440. It holds 4 reactions and 4 genes.
The model file names no subsystems; reactions are grouped by the subsystem or pathway that their identifiers have in BiGG, VMH, KEGG or MetaCyc, so a group may be only a fragment of its pathway.

1. Cob(I)yrinic acid a,c-diamide adenosyltransferase, EC 2.5.1.17
   ATP C10H12N5O13P3 + Cob(I)yrinate a,c diamide + H+ => Adenosyl cobyrinate diamide + Inorganic triphosphate  (cytosol)
   Genes: PP_1672

2. Precorrin-2 C20-methyltransferase, EC 2.1.1.130
   S-Adenosyl-L-methionine + Dihydrosirohydrochlorin => S-Adenosyl-L-homocysteine + H+ + Precorrin 3 A  (cytosol)
   Genes: PP_4827

3. Precorrin-6A reductase, EC 1.3.1.54
   H+ + NADPH + Precorrin 6A => NADP+ + Precorrin 6B  (cytosol)
   Genes: PP_4832

4. Precorrin-6Y C5,15-methyltransferase (decarboxylating), EC 2.1.1.132
   2 S-Adenosyl-L-methionine + Precorrin 6B => 2 S-Adenosyl-L-homocysteine + CO2 + 2 H+ + Precorrin 8  (cytosol)
   Genes: PP_4830

Genes: PP_1672, PP_4827, PP_4832, PP_4830